Universal-model-MNXref-balanced (pwendering/COMMIT): Reactions with no subsystem (part 26 of 79)
Organism: an organism or community that the file does not name
21233 reactions.

- Mem2emgacpail prot hs + Gpi sig <-> Mem2emgacpail hs + Pre prot in the cytosol. MNXR101316_c, no gene assigned.
- phosphatidylethanolamine + M3emgacpail hs <-> a 1,2-diacyl-sn-glycerol + Mem2emgacpail hs in the cytosol. MNXR101318_c, no gene assigned.
- H(+) + a 1,2-diacyl-sn-glycerol + a fatty acid <-> H2O + a triacylglycerol in the cytosol. MNXR106954_c, no gene assigned.
- CoA + a triacylglycerol <-> an acyl-CoA + a 1,2-diacyl-sn-glycerol in the cytosol. MNXR107407_c, no gene assigned.
- CoA + 1-acyl-sn-glycero-3-phosphate <-> an acyl-CoA + sn-glycerol 3-phosphate in the cytosol. MNXR106715_c, no gene assigned.
- cholesterol + an acyl-CoA <-> CoA + a cholesterol ester in the cytosol. MNXR107008_c, no gene assigned.
- H(+) + cholesterol + a fatty acid <-> H2O + a cholesterol ester in the cytosol. MNXR107009_c, no gene assigned.
- cholesterol + 1,2-diacyl-glycero-3-phosphocholine <-> a 1-acyl-sn-glycero-3-phosphocholine + a cholesterol ester in the cytosol. MNXR124321_c, no gene assigned.
- a 1-acyl-sn-glycero-3-phosphocholine + H2O <-> H(+) + sn-glycerol 3-phosphocholine + a fatty acid in the cytosol. MNXR107704_c, no gene assigned.
- CoA + a 1-acyl-sn-glycero-3-phosphocholine <-> sn-glycerol 3-phosphocholine + an acyl-CoA in the cytosol. MNXR119332_c, no gene assigned.
- 1-O-(1Z-alkenyl)-sn-glycero-3-phosphocholine + H2O <-> a 2,3-saturated aldehyde + sn-glycerol 3-phosphocholine in the cytosol. MNXR126131_c, no gene assigned.
- a 2,3-saturated aldehyde + sn-glycero-3-phosphoethanolamine <-> H2O + 1-O-(1Z-alkenyl)-sn-glycero-3-phosphoethanolamine in the cytosol. MNXR125895_c, no gene assigned.
- CoA + 1-O-(1Z-alkenyl)-2-acyl-sn-glycero-3-phosphoethanolamine <-> an acyl-CoA + 1-O-(1Z-alkenyl)-sn-glycero-3-phosphoethanolamine in the cytosol. MNXR125866_c, no gene assigned.
- CoA + a 1,2-diacyl-sn-glycero-3-phosphate <-> 1-acyl-sn-glycero-3-phosphate + an acyl-CoA in the cytosol. MNXR107400_c, no gene assigned.
- CoA + a 1-acyl-2-palmitoyl-sn-glycerol 3-phosphate <-> 1-acyl-sn-glycero-3-phosphate + hexadecanoyl-CoA in the cytosol. MNXR119788_c, no gene assigned.
- 1-acyl-sn-glycero-3-phosphate + phosphate <-> an acyl phosphate + sn-glycerol 3-phosphate in the cytosol. MNXR122885_c, no gene assigned.
- an acyl phosphate + D-glucose <-> H(+) + D-glucopyranose 6-phosphate + a fatty acid in the cytosol. MNXR111949_c, no gene assigned.
- D-glucopyranose 6-phosphate <-> D-fructofuranose 6-phosphate in the cytosol. MNXR106678_c, no gene assigned.
- D-fructose + ATP <-> H(+) + D-fructofuranose 6-phosphate + ADP in the cytosol. MNXR106668_c, no gene assigned.
- D-fructofuranose 6-phosphate + phosphate <-> H2O + beta-D-fructose 2,6-bisphosphate in the cytosol. MNXR106671_c, no gene assigned.
- H2O + beta-D-fructose 2,6-bisphosphate <-> beta-D-fructofuranose 2-phosphate + phosphate in the cytosol. MNXR107698_c, no gene assigned.
- beta-D-fructofuranose + phosphate <-> H2O + beta-D-fructofuranose 2-phosphate in the cytosol. MNXR99062_c, no gene assigned.
- D-fructose + phosphate <-> H2O + beta-D-fructofuranose 2-phosphate in the cytosol. MNXR106726_c, no gene assigned.
- H(+) + beta-D-fructose 2,6-bisphosphate + ADP <-> ATP + keto-D-fructose 6-phosphate in the cytosol. MNXR124534_c, no gene assigned.
- H(+) + NADH + keto-D-fructose 6-phosphate <-> D-sorbitol 6-phosphate + NAD(+) in the cytosol. MNXR123881_c, no gene assigned.
- H2O + D-sorbitol 6-phosphate <-> D-sorbitol + phosphate in the cytosol. MNXR107787_c, no gene assigned.
- H(+) + D-sorbitol 6-phosphate + IDP <-> ITP + D-sorbitol in the cytosol. MNXR107788_c, no gene assigned.
- D-fructose + ITP <-> H(+) + D-fructofuranose 6-phosphate + IDP in the cytosol. MNXR106729_c, no gene assigned.
- D-fructofuranose 6-phosphate <-> D-mannose 6-phosphate in the cytosol. MNXR106679_c, no gene assigned.
- D-mannose + dATP <-> H(+) + dADP + D-mannose 6-phosphate in the cytosol. MNXR105329_c, no gene assigned.
- D-fructose + dATP <-> H(+) + D-fructofuranose 6-phosphate + dADP in the cytosol. MNXR106836_c, no gene assigned.
- D-fructofuranose 6-phosphate <-> D-arabino-hex-3-ulose 6-phosphate in the cytosol. MNXR109496_c, no gene assigned.
- D-ribulose 5-phosphate + formaldehyde <-> D-arabino-hex-3-ulose 6-phosphate in the cytosol. MNXR109495_c, no gene assigned.
- D-arabino-hex-3-ulose 6-phosphate <-> beta-D-fructose 6-phosphate in the cytosol. MNXR113184_c, no gene assigned.
- diphosphate + beta-D-fructose 6-phosphate <-> H(+) + phosphate + beta-D-fructofuranose 1,6-bisphosphate in the cytosol. MNXR107297_c, no gene assigned.
- D-fructose 1-phosphate + ATP <-> H(+) + ADP + beta-D-fructofuranose 1,6-bisphosphate in the cytosol. MNXR107296_c, no gene assigned.
- H(+) + AMP + beta-D-fructofuranose 1,6-bisphosphate <-> ADP + beta-D-fructose 6-phosphate in the cytosol. MNXR112528_c, no gene assigned.
- sucrose 6(F)-phosphate + phosphate <-> D-glucopyranose 1-phosphate(2-) + beta-D-fructose 6-phosphate in the cytosol. MNXR114292_c, no gene assigned.
- NH4(+) + D-glucopyranose 1-phosphate(2-) <-> H(+) + phosphoramidate + D-glucose in the cytosol. MNXR112057_c, no gene assigned.
- NH4(+) + ATP <-> 2 H(+) + phosphoramidate + ADP in the cytosol. MNXR106407_c, no gene assigned.
- phosphate group + NH4(+) <-> H(+) + hydroxy group + phosphoramidate in the cytosol. MNXR125623_c, no gene assigned.
- hydroxy group + ATP <-> H(+) + phosphate group + ADP in the cytosol. MNXR125589_c, no gene assigned.
- hydroxy group + an acyl phosphate <-> H(+) + phosphate group + a fatty acid in the cytosol. MNXR125717_c, no gene assigned.
- 2 H(+) + phosphate group + N(7)-methylguanosine 5'-diphosphate <-> H2O + N(7)-methylguanosine 5'-triphosphate group in the cytosol. MNXR127049_c, no gene assigned.
- 2 H(+) + diphosphate group + N(7)-methylguanosine 5'-phosphate <-> H2O + N(7)-methylguanosine 5'-triphosphate group in the cytosol. MNXR127002_c, no gene assigned.
- hydroxy group + ADP <-> H(+) + phosphate group + AMP in the cytosol. MNXR128434_c, no gene assigned.
- diphosphate + hydroxy group <-> H(+) + phosphate group + phosphate in the cytosol. MNXR128832_c, no gene assigned.
- H2O + an N-acyl-D-glutamate <-> D-glutamate + a fatty acid in the cytosol. MNXR107065_c, no gene assigned.
- NH4(+) + D-glutamate <-> D-glutamine + H2O in the cytosol. MNXR107063_c, no gene assigned.
- NH4(+) + D-gamma-glutamyl-D-glutamate <-> D-glutamine + D-glutamate in the cytosol. MNXR115804_c, no gene assigned.
- NH4(+) + H2O2 + 2-oxoglutaramate <-> D-glutamine + H2O + O2 in the cytosol. MNXR133809_c, no gene assigned.
- NH4(+) + 5-Glutamyl-D-glutamyl-peptide <-> D-glutamine + D-Glutamyl-peptide in the cytosol. MNXR135286_c, no gene assigned.
- 5-L-Glutamyl-D-glutamyl-peptide + NH4(+) <-> H(+) + L-glutamine + D-Glutamyl-peptide in the cytosol. MNXR108588_c, no gene assigned.
- H(+) + CoA + N(2)-phenylacetyl-L-glutaminate <-> L-glutamine + phenylacetyl-CoA in the cytosol. MNXR107591_c, no gene assigned.
- 2 H(+) + 5'-Phosphoribosylformylglycinamidine + ADP + L-glutamate + phosphate <-> H2O + ATP + L-glutamine + N(2)-formyl-N(1)-(5-phospho-D-ribosyl)glycinamide(2-) in the cytosol. MNXR108904_c, no gene assigned.
- 4 H(+) + 4 ADP + adenosylcob(III)yrate + 4 L-glutamate + 4 phosphate <-> 4 H2O + 4 ATP + 4 L-glutamine + adenosylcob(III)yrinate a,c-diamide in the cytosol. MNXR109403_c, no gene assigned.
- (2S)-2-amino-4-deoxychorismate + L-glutamate <-> chorismate + L-glutamine in the cytosol. MNXR112446_c, no gene assigned.
- (3R,4R)-3,4-dihydroxy-3,4-dihydrobenzoate + pyruvate <-> H2O + chorismate in the cytosol. MNXR113910_c, no gene assigned.
- pyruvate + 3-hydroxybenzoate <-> chorismate in the cytosol. MNXR113924_c, no gene assigned.
- 3-[(1-carboxyvinyl)-oxy]benzoate + H2O <-> chorismate in the cytosol. MNXR113987_c, no gene assigned.
- H(+) + pyruvate + 4-aminobenzoate + L-glutamate <-> chorismate + L-glutamine in the cytosol. MNXR136577_c, no gene assigned.
- H(+) + diphosphate + AMP + malonamoyl-CoA + L-glutamate <-> H2O + ATP + L-glutamine + malonyl-CoA in the cytosol. MNXR112632_c, no gene assigned.
- Cobyrinate c-monamide + ADP + L-glutamate + phosphate <-> 6 H(+) + H2O + ATP + L-glutamine + cob(II)yrinate in the cytosol. MNXR113013_c, no gene assigned.
- Cobyrinate c-monamide + H2O + ATP + L-glutamine <-> 8 H(+) + ADP + L-glutamate + phosphate + cob(II)yrinate a,c diamide in the cytosol. MNXR113014_c, no gene assigned.
- H(+) + N(5)-ethyl-L-glutamine zwitterion + ADP + phosphate <-> ATP + L-glutamate + ethylamine in the cytosol. MNXR107832_c, no gene assigned.
- H2O + N(5)-ethyl-L-glutamine zwitterion <-> L-glutamate + ethylamine in the cytosol. MNXR107833_c, no gene assigned.
- 2-oxoglutarate + 3,5-diiodo-L-tyrosine <-> 3-(3,5-diiodo-4-hydroxyphenyl)pyruvate + L-glutamate in the cytosol. MNXR108020_c, no gene assigned.
- H(+) + NADH + 3-(3,5-diiodo-4-hydroxyphenyl)pyruvate <-> 3-(3,5-diiodo-4-hydroxyphenyl)lactate + NAD(+) in the cytosol. MNXR108165_c, no gene assigned.
- CO2 + catechol + H2O + NAD(+) <-> 2 H(+) + NADH + salicylate + O2 in the cytosol. MNXR106704_c, no gene assigned.
- salicylaldehyde + H2O + NAD(+) <-> 2 H(+) + NADH + salicylate in the cytosol. MNXR107840_c, no gene assigned.
- H(+) + acetate + salicylate <-> H2O + acetylsalicylate in the cytosol. MNXR107841_c, no gene assigned.
- 3-(2-hydroxyphenyl)propanoate + CoA + 2 H2O + ATP + FAD + NAD(+) <-> H(+) + NADH + diphosphate + AMP + acetyl-CoA + salicylate + FADH2 in the cytosol. MNXR109664_c, no gene assigned.
- H(+) + CoA + Acetylhistone <-> acetyl-CoA + Histone-L-lysine in the cytosol. MNXR108244_c, no gene assigned.
- CoA + N-acetylimidazole <-> acetyl-CoA + 1H-imidazole in the cytosol. MNXR108302_c, no gene assigned.
- cysteamine + acetyl-CoA <-> CoA + S-acetylcysteaminium in the cytosol. MNXR108326_c, no gene assigned.
- H(+) + CoA + N-acetyl-2-arylethylamine <-> acetyl-CoA + 2-arylethylamine in the cytosol. MNXR108402_c, no gene assigned.
- H(+) + CoA + N(3)-acetylgentamycin C <-> acetyl-CoA + gentamicin C in the cytosol. MNXR108409_c, no gene assigned.
- acetyl-CoA + trans-glutaconate <-> acetate + (E)-glutaconyl-CoA in the cytosol. MNXR108502_c, no gene assigned.
- H(+) + acetate + an alcohol <-> H2O + an acetyl ester in the cytosol. MNXR106612_c, no gene assigned.
- H(+) + acetate + an aliphatic alcohol <-> H2O + an acetyl ester in the cytosol. MNXR125707_c, no gene assigned.
- CoA + an acetyl ester <-> acetyl-CoA + an aliphatic alcohol in the cytosol. MNXR125910_c, no gene assigned.
- H(+) + CoA + N-acetyl-D-phenylalanine <-> acetyl-CoA + D-phenylalanine in the cytosol. MNXR108513_c, no gene assigned.
- 2-hydroxyglutarate + acetyl-CoA <-> acetate + 2-hydroxyglutaryl-CoA in the cytosol. MNXR108580_c, no gene assigned.
- beta-alanine + acetate <-> H2O + N-acetyl-beta-alanine in the cytosol. MNXR106742_c, no gene assigned.
- N-acetylputrescine + H2O <-> putrescine + acetate in the cytosol. MNXR106844_c, no gene assigned.
- putrescine + ATP + L-glutamate <-> H(+) + gamma-L-glutamylputrescine + ADP + phosphate in the cytosol. MNXR111057_c, no gene assigned.
- gamma-glutamyl-gamma-aminobutyraldehyde + NH4(+) + H2O2 <-> gamma-L-glutamylputrescine + H2O + O2 in the cytosol. MNXR111058_c, no gene assigned.
- putrescine + pyruvate <-> L-alanine + 4-aminobutanal in the cytosol. MNXR112228_c, no gene assigned.
- N-Acetylmuramoyl-Ala + H2O <-> N-acetyl-D-muramate + L-alanine in the cytosol. MNXR108665_c, no gene assigned.
- H(+) + N-Acetylmuramic acid alpha-1-phosphate + ADP <-> N-acetyl-D-muramate + ATP in the cytosol. MNXR114328_c, no gene assigned.
- N-acetyl-D-glucosamine + N-acetyl-D-muramate <-> H2O + O-[-2-acetamido-3-O-(D-1-carboxyethyl)-2-deoxy-beta-D-glucopyranosyl]-2-deoxy-D-glucose in the cytosol. MNXR115410_c, no gene assigned.
- N-acetyl-alpha-D-muramoyl-L-alanine + H2O <-> N-acetyl-D-muramate + L-alanine in the cytosol. MNXR118592_c, no gene assigned.
- N-acetyl-D-muramate + L-alanine <-> H2O + N-acetyl-D-muramoyl-L-alanine in the cytosol. MNXR126509_c, no gene assigned.
- H(+) + ADP + N-acetyl-D-muramate 6-phosphate <-> N-acetyl-D-muramate + ATP in the cytosol. MNXR129260_c, no gene assigned.
- (S)-3-aminoisobutyric acid zwitterion + pyruvate <-> L-alanine + (S)-methylmalonate semialdehyde in the cytosol. MNXR108720_c, no gene assigned.
- L-alanine + [Enzyme]-S-sulfanylcysteine <-> L-cysteine + [Enzyme]-cysteine in the cytosol. MNXR111094_c, no gene assigned.
- H(+) + (E)-(indol-3-yl)acetaldehyde oxime + O2 + L-cysteine + NADPH <-> 2 H2O + S-(Indolylmethylthiohydroximoyl)-L-cysteine + NADP(+) in the cytosol. MNXR111744_c, no gene assigned.
- H(+) + NH4(+) + pyruvate + (E)-2-(1H-indol-3-yl)-1-thioacetohydroximate <-> H2O + S-(Indolylmethylthiohydroximoyl)-L-cysteine in the cytosol. MNXR111745_c, no gene assigned.
- H2O + S-(Indolylmethylthiohydroximoyl)-L-cysteine <-> L-cysteine + 1-aci-nitro-2-(1H-indol-3-yl)ethane in the cytosol. MNXR112129_c, no gene assigned.
- 2-aminobut-2-enoate + L-cysteine <-> L-cystathionine in the cytosol. MNXR112152_c, no gene assigned.
- homocysteine zwitterion + O-acetyl-L-serine <-> H(+) + acetate + L-cystathionine in the cytosol. MNXR113661_c, no gene assigned.
- acetate + phenol <-> H2O + phenylacetate in the cytosol. MNXR106880_c, no gene assigned.
- H(+) + CoA + phenylacetate <-> H2O + phenylacetyl-CoA in the cytosol. MNXR102614_c, no gene assigned.
- CoA + 3-phenylpyruvate + 2 ferredoxin (oxidized) 2[4Fe-4S] <-> H(+) + CO2 + phenylacetyl-CoA + 2 ferredoxin (reduced) 2[4Fe-4S] in the cytosol. MNXR143168_c, no gene assigned.
- H(+) + NADH + O2 + phenylacetate <-> H2O + (2-hydroxyphenyl)acetate + NAD(+) in the cytosol. MNXR109628_c, no gene assigned.
- 2 Hydroxyphenylacetyl CoA + H2O <-> 5 H(+) + CoA + (2-hydroxyphenyl)acetate in the cytosol. MNXR94827_c, no gene assigned.
- CO2 + (2-hydroxyphenyl)acetate <-> 3-phenylpyruvate + O2 in the cytosol. MNXR126511_c, no gene assigned.
- 3-phenylpyruvate + L-alanine <-> pyruvate + L-phenylalanine in the cytosol. MNXR125716_c, no gene assigned.
- pyruvate + (S)-methylmalonyl-CoA <-> oxaloacetate + propanoyl-CoA in the cytosol. MNXR106756_c, no gene assigned.
- 3-oxalomalate(3-) <-> oxaloacetate + glyoxylate in the cytosol. MNXR106549_c, no gene assigned.
- H(+) + methanol + oxaloacetate <-> H2O + oxaloacetate 4-methyl ester in the cytosol. MNXR106839_c, no gene assigned.
- (S)-lactate + oxaloacetate <-> pyruvate + (S)-malate in the cytosol. MNXR106997_c, no gene assigned.
- H(+) + NH4(+) + pyruvate + chloride <-> H2O + 3-chloro-D-alanine in the cytosol. MNXR106797_c, no gene assigned.
- H(+) + S-carboxymethyl-D-cysteine + chloride <-> thioglycolate(1-) + 3-chloro-D-alanine in the cytosol. MNXR115677_c, no gene assigned.
- H(+) + S-carboxylatomethyl-L-cysteine(1-) + chloride <-> 3-chloro-L-alanine zwitterion + thioglycolate(1-) in the cytosol. MNXR108582_c, no gene assigned.
- H(+) + NH4(+) + pyruvate + chloride <-> H2O + 3-chloro-L-alanine zwitterion in the cytosol. MNXR106798_c, no gene assigned.
- NH4(+) + pyruvate + thioglycolate(1-) <-> H2O + S-carboxylatomethyl-L-cysteine(1-) in the cytosol. MNXR131818_c, no gene assigned.
- H(+) + 2-aminoprop-2-enoate + chloride <-> 3-chloro-D-alanine in the cytosol. MNXR119466_c, no gene assigned.
- H(+) + glycolate + pyruvate <-> H2O + 5-hydroxy-2,4-dioxopentanoic acid in the cytosol. MNXR106929_c, no gene assigned.
- 2-dehydro-3-deoxy-D-arabinonate + NAD(+) <-> H(+) + NADH + 5-hydroxy-2,4-dioxopentanoic acid in the cytosol. MNXR108852_c, no gene assigned.
- pyruvate + propanoate <-> (2R,3S)-2,3-dimethylmalate in the cytosol. MNXR106948_c, no gene assigned.
- dimethylmaleate + H2O <-> (2R,3S)-2,3-dimethylmalate in the cytosol. MNXR107927_c, no gene assigned.
- H(+) + NADH + pyruvate + taurine <-> H2O + tauropine + NAD(+) in the cytosol. MNXR107117_c, no gene assigned.
- CO2 + catechol + chloride + NAD(+) <-> H(+) + NADH + 2-chlorobenzoate + O2 in the cytosol. MNXR106799_c, no gene assigned.
- methanol + H2O + NAD(+) <-> H(+) + NADH + O2 + methane in the cytosol. MNXR106837_c, no gene assigned.
- methanol + H2O + NADP(+) <-> H(+) + O2 + NADPH + methane in the cytosol. MNXR106838_c, no gene assigned.
- coenzyme M-coenzyme B heterodisulfide + methane <-> methyl-coenzyme M + coenzyme B in the cytosol. MNXR108956_c, no gene assigned.
- H(+) + methyl-coenzyme M + hydrogen sulfide <-> coenzyme M + methanethiol in the cytosol. MNXR113387_c, no gene assigned.
- coenzyme M-coenzyme B heterodisulfide + dihydromethanophenazine <-> methanophenazine + coenzyme M + coenzyme B in the cytosol. MNXR108955_c, no gene assigned.
- methanophenazine + H2 <-> dihydromethanophenazine in the cytosol. MNXR112538_c, no gene assigned.
- CO2 + 2-oxopropyl-coenzyme M + NADPH <-> acetoacetate + coenzyme M + NADP(+) in the cytosol. MNXR109777_c, no gene assigned.
- CO2 + 2 H2O + ATP + acetone <-> 3 H(+) + AMP + acetoacetate + 2 phosphate in the cytosol. MNXR109791_c, no gene assigned.
- acetoacetate + (S)-3-aminobutanoyl-CoA <-> acetyl-CoA + (S)-5-amino-3-oxo-hexanoate in the cytosol. MNXR113893_c, no gene assigned.
- CoA + N-(Acetyloxy)benzenamine <-> acetyl-CoA + N-phenylhydroxylamine in the cytosol. MNXR108601_c, no gene assigned.
- acetyl-CoA + 5-hydroxypentanoate <-> acetate + 5-hydroxypentanoyl-CoA(4-) in the cytosol. MNXR108625_c, no gene assigned.
- CO2 + NH4(+) + succinate semialdehyde + acetate <-> H(+) + (2Z)-2-(acetamidomethylene)succinate + 2 H2O in the cytosol. MNXR107106_c, no gene assigned.
- NADH + 5-hydroxy-6-methylpyridine-3-carboxylate + O2 <-> (2Z)-2-(acetamidomethylene)succinate + NAD(+) in the cytosol. MNXR108135_c, no gene assigned.
- (2Z)-2-(acetamidomethylene)succinate + NADP(+) <-> 5-hydroxy-6-methylpyridine-3-carboxylate + O2 + NADPH in the cytosol. MNXR108136_c, no gene assigned.
- CO2 + 5-hydroxy-6-methylpyridine-3-carboxylate <-> H(+) + 5-hydroxy-6-methylpyridine-3,4-dicarboxylate in the cytosol. MNXR108186_c, no gene assigned.
- 2 H(+) + NADH + 5-hydroxy-6-methylpyridine-3,4-dicarboxylate <-> H2O + 2-methyl-3-hydroxy-5-formylpyridine-4-carboxylate + NAD(+) in the cytosol. MNXR108947_c, no gene assigned.
- 4-pyridoxate + NAD(+) <-> H(+) + NADH + 2-methyl-3-hydroxy-5-formylpyridine-4-carboxylate in the cytosol. MNXR107874_c, no gene assigned.
- 2 H(+) + NADH + N-acetyl-D-glucosaminate <-> H2O + NAD(+) + N-acetyl-alpha-D-glucosamine in the cytosol. MNXR106862_c, no gene assigned.
- NADH + CO2 + 3-methyl-2-oxobutanoate <-> (R)-3,3-dimethylmalate(2-) + NAD(+) in the cytosol. MNXR106868_c, no gene assigned.
- 2 H(+) + NADH + (R)-3,3-dimethylmalate(2-) <-> H2O + (R)-4-dehydropantoate + NAD(+) in the cytosol. MNXR108014_c, no gene assigned.
- H(+) + NADH + (R)-4-dehydropantoate <-> (R)-pantoate + NAD(+) in the cytosol. MNXR107531_c, no gene assigned.
- H(+) + (R)-4-phosphopantoate + ADP <-> ATP + (R)-pantoate in the cytosol. MNXR112806_c, no gene assigned.
- beta-alanine + ATP + (R)-pantoate <-> H(+) + (R)-pantothenate + ADP + phosphate in the cytosol. MNXR114136_c, no gene assigned.
- beta-alanine + (R)-pantolactone <-> H(+) + (R)-pantothenate in the cytosol. MNXR121843_c, no gene assigned.
- H(+) + 2 AH2 + (R)-pantothenate <-> H2O + 2 A + pantothenol in the cytosol. MNXR136694_c, no gene assigned.
- thyroxine + AH2 <-> H(+) + 3,3',5'-triiodo-L-thyronine + iodide + A in the cytosol. MNXR125987_c, no gene assigned.
- 2 H(+) + iodide + 3,5-diiodo-L-tyrosine <-> 3-iodo-L-tyrosine + diiodine in the cytosol. MNXR108561_c, no gene assigned.
- 3,3',5-triiodo-L-thyronine + 2 H2O + 2-aminoprop-2-enoate <-> H(+) + H2O2 + 3,5-diiodo-L-tyrosine + 3-iodo-L-tyrosine in the cytosol. MNXR108551_c, no gene assigned.
- thyroxine + 2 H2O + 2-aminoprop-2-enoate <-> 2 H(+) + H2O2 + 2 3,5-diiodo-L-tyrosine in the cytosol. MNXR108021_c, no gene assigned.
- iodide + NADP(+) + 3-iodo-L-tyrosine <-> H(+) + 3,5-diiodo-L-tyrosine + NADPH in the cytosol. MNXR112941_c, no gene assigned.
- 2 iodide + 2 NADP(+) + L-tyrosine <-> H(+) + 3,5-diiodo-L-tyrosine + 2 NADPH in the cytosol. MNXR113442_c, no gene assigned.
- thyroxine + L-alanine <-> 2 H(+) + 2 3,5-diiodo-L-tyrosine in the cytosol. MNXR125156_c, no gene assigned.
- H(+) + 3,5-diiodo-L-tyrosine + 3-iodo-L-tyrosine <-> L-alanine + 3,3',5'-triiodothyronine in the cytosol. MNXR125157_c, no gene assigned.
- 3 H(+) + 3 diphosphate + 3 AMP + N-Acetyldemethylphosphinothricin tripeptide <-> H2O + 3 ATP + 2 L-alanine + N-acetyl-demethyl-L-phosphinothricin in the cytosol. MNXR112364_c, no gene assigned.
- H(+) + 3 H2O + 4 L-alanine + 17-Oxosparteine <-> 4 pyruvate + 3 cadaverine in the cytosol. MNXR112500_c, no gene assigned.
- CO2 + [Dihydrolipoyllysine-residue acetyltransferase] S-acetyldihydrolipoyllysine <-> H(+) + pyruvate + Enzyme N6-(lipoyl)lysine in the cytosol. MNXR107129_c, no gene assigned.
- 2-dehydro-3-deoxy-D-arabinonate <-> pyruvate + glycolaldehyde in the cytosol. MNXR107168_c, no gene assigned.
- 2-dehydro-3-deoxy-L-arabinonate <-> pyruvate + glycolaldehyde in the cytosol. MNXR107169_c, no gene assigned.
- H(+) + phosphoenolpyruvate + a ribonucleoside 5'-diphosphate <-> pyruvate + a ribonucleoside 5'-triphosphate in the cytosol. MNXR107441_c, no gene assigned.
- NH4(+) + pyruvate + alkyl thiol <-> an S-alkyl-L-cysteine + H2O in the cytosol. MNXR107849_c, no gene assigned.
- an S-alkyl-L-cysteine <-> 2-aminoprop-2-enoate + alkyl thiol in the cytosol. MNXR119459_c, no gene assigned.
- 2-aminoprop-2-enoate <-> 2-iminopropanoate in the cytosol. MNXR114400_c, no gene assigned.
- NH4(+) + pyruvate <-> H2O + 2-iminopropanoate in the cytosol. MNXR114399_c, no gene assigned.
- petiveriin <-> 2-aminoprop-2-enoate + PMSA in the cytosol. MNXR116986_c, no gene assigned.
- homoisoalliin <-> 2-aminoprop-2-enoate + 1-butenesulfenate in the cytosol. MNXR117668_c, no gene assigned.
- 2-aminoprop-2-enoate + S-sulfanyl-L-cysteine <-> L-cystine in the cytosol. MNXR119156_c, no gene assigned.
- thioredoxin disulfide + 2 L-cysteine <-> H(+) + L-cystine + thioredoxin in the cytosol. MNXR118721_c, no gene assigned.
- thioredoxin disulfide + 2 H2O <-> H(+) + H2O2 + thioredoxin in the cytosol. MNXR104815_c, no gene assigned.
- thioredoxin disulfide + Peptide-L-methionine + H2O <-> H(+) + Peptide-L-methionine (S)-S-oxide + thioredoxin in the cytosol. MNXR108671_c, no gene assigned.
- thioredoxin disulfide + NH4(+) + H2O + acetyl phosphate <-> 2 H(+) + glycine + phosphate + thioredoxin in the cytosol. MNXR110913_c, no gene assigned.
- glycine + benzaldehyde <-> L-threo-3-phenylserine in the cytosol. MNXR107163_c, no gene assigned.
- NH4(+) + 3-phenylpyruvate <-> L-threo-3-phenylserine in the cytosol. MNXR128487_c, no gene assigned.
- H(+) + CoA + N-benzoylglycine <-> benzoyl-CoA + glycine in the cytosol. MNXR107516_c, no gene assigned.
- CoA + N-benzoylanthranilate <-> anthranilate + benzoyl-CoA in the cytosol. MNXR107517_c, no gene assigned.
- CO2 + aniline <-> H(+) + anthranilate in the cytosol. MNXR106776_c, no gene assigned.
- H(+) + anthranilate + (2E)-2-hydroxypenta-2,4-dienoate <-> H2O + (2E,4E)-6-(2-aminophenyl)-2-hydroxy-6-oxohexa-2,4-dienoate in the cytosol. MNXR109516_c, no gene assigned.
- anthranilate + FADH2 + O2 <-> H(+) + H2O + FAD + 3-hydroxyanthranilate in the cytosol. MNXR112937_c, no gene assigned.
- aminocarboxymuconate semialdehyde <-> 3-hydroxyanthranilate + O2 in the cytosol. MNXR114913_c, no gene assigned.
- H(+) + H2O + quinolinate <-> 3-hydroxyanthranilate + O2 in the cytosol. MNXR126541_c, no gene assigned.
- 3-hydroxykynurenine + H2O <-> H(+) + L-alanine + 3-hydroxyanthranilate in the cytosol. MNXR131026_c, no gene assigned.
- 3-(4-hydroxyphenyl)pyruvate + L-alanine <-> pyruvate + L-tyrosine in the cytosol. MNXR112689_c, no gene assigned.
- 2-(1-hydroxyethyl)thiamine diphosphate + pyruvate <-> thiamine diphosphate + 2-acetolactate in the cytosol. MNXR107912_c, no gene assigned.
- H(+) + thiamine diphosphate + ADP <-> adenosine thiamine triphosphate + phosphate in the cytosol. MNXR105006_c, no gene assigned.
- 2-(1-hydroxyethyl)thiamine diphosphate + Enzyme N6-(lipoyl)lysine <-> thiamine diphosphate + [Dihydrolipoyllysine-residue acetyltransferase] S-acetyldihydrolipoyllysine in the cytosol. MNXR108063_c, no gene assigned.
- thiamine diphosphate + [Dihydrolipoyllysine-residue succinyltransferase] S-succinyldihydrolipoyllysine <-> 3-carboxy-1-hydroxypropylthiamine diphosphate + Enzyme N6-(lipoyl)lysine in the cytosol. MNXR108089_c, no gene assigned.
- CO2 + [Dihydrolipoyllysine-residue (2-methylpropanoyl)transferase] S-(2-methylpropanoyl)dihydrolipoyllysine <-> H(+) + 3-methyl-2-oxobutanoate + Enzyme N6-(lipoyl)lysine in the cytosol. MNXR107131_c, no gene assigned.
- L-valine + H2O + NADP(+) <-> H(+) + NH4(+) + 3-methyl-2-oxobutanoate + NADPH in the cytosol. MNXR106869_c, no gene assigned.
- NH4(+) + dUMP <-> H(+) + H2O + dCMP in the cytosol. MNXR97185_c, no gene assigned.
- H2O + dCMP <-> 2'-deoxycytidine + phosphate in the cytosol. MNXR102033_c, no gene assigned.
- NH4(+) + 2'-deoxyuridine <-> H(+) + H2O + 2'-deoxycytidine in the cytosol. MNXR97207_c, no gene assigned.
- H(+) + dCMP + a ribonucleoside 5'-diphosphate <-> 2'-deoxycytidine + a ribonucleoside 5'-triphosphate in the cytosol. MNXR107442_c, no gene assigned.
- 2'-deoxycytidine 3'-monophosphate + H2O <-> 2'-deoxycytidine + phosphate in the cytosol. MNXR118742_c, no gene assigned.
- H(+) + dCMP + GDP <-> GTP + 2'-deoxycytidine in the cytosol. MNXR130882_c, no gene assigned.
- adenine + 2'-deoxycytidine <-> 2'-deoxyadenosine + cytosine in the cytosol. MNXR131621_c, no gene assigned.
- H2O + 2'-deoxyadenosine 3'-monophosphate <-> 2'-deoxyadenosine + phosphate in the cytosol. MNXR118744_c, no gene assigned.
- 2-oxo-2'-deoxyadenosine + H2O <-> 2 hydroxyl + 2'-deoxyadenosine in the cytosol. MNXR119166_c, no gene assigned.
- H2O + 8-oxo-GTP <-> GTP + 2 hydroxyl in the cytosol. MNXR116913_c, no gene assigned.
- H2O + 8-oxo-dGTP <-> dGTP + 2 hydroxyl in the cytosol. MNXR116914_c, no gene assigned.
- UDP + dGDP <-> dGTP + UMP in the cytosol. MNXR105124_c, no gene assigned.
- 2 H(+) + dGMP + 2 phosphate <-> 2 H2O + dGTP in the cytosol. MNXR118565_c, no gene assigned.
- CO2 + H2O + dGTP <-> H(+) + formate + GTP in the cytosol. MNXR123414_c, no gene assigned.
- H(+) + formate + Methionyl peptide <-> H2O + Formyl-L-methionyl peptide in the cytosol. MNXR109727_c, no gene assigned.
- 4,4-dimethyl-5alpha-cholesta-8,14,24-trien-3beta-ol + 4 H2O + formate + 3 NADP(+) <-> 2 H(+) + 3 O2 + lanosterol + 3 NADPH in the cytosol. MNXR109729_c, no gene assigned.
- (S)-2,3-epoxysqualene <-> lanosterol in the cytosol. MNXR101117_c, no gene assigned.
- H(+) + lanosterol + NADPH <-> 24,25-dihydrolanosterol + NADP(+) in the cytosol. MNXR108343_c, no gene assigned.
- 2 H(+) + 3 O2 + 24,25-dihydrolanosterol + 3 NADPH <-> 4 H2O + formate + 3 NADP(+) + 4,4-dimethyl-8,14-cholestadien-3beta-ol in the cytosol. MNXR118259_c, no gene assigned.
- cyclohexylammonium + formate <-> H2O + N-cyclohexylformamide in the cytosol. MNXR110665_c, no gene assigned.
- H(+) + N-cyclohexylformamide <-> H2O + cyclohexyl isocyanide in the cytosol. MNXR109825_c, no gene assigned.
- H2O + N-benzylformamide <-> benzylamine + formate in the cytosol. MNXR110976_c, no gene assigned.
- NH4(+) + H2O2 + benzaldehyde <-> H2O + benzylamine + O2 in the cytosol. MNXR124479_c, no gene assigned.
- 4-deoxy-4-formamido-alpha-L-arabinopyranosyl di-trans,octa-cis-undecaprenyl phosphate + H2O <-> 4-amino-4-deoxy-alpha-L-arabinopyranosyl di-trans,octa-cis-undecaprenyl phosphate + formate in the cytosol. MNXR111257_c, no gene assigned.
- 4-amino-4-deoxy-alpha-L-arabinopyranosyl di-trans,octa-cis-undecaprenyl phosphate + lipid IVA <-> lipid IIA + di-trans,octa-cis-undecaprenyl phosphate in the cytosol. MNXR113177_c, no gene assigned.
- lipid IIA + a 1-palmitoyl-2-acyl-phosphatidylcholine <-> lipid IIB + 2-acyl-sn-glycero-3-phosphocholine in the cytosol. MNXR119984_c, no gene assigned.
- lipid IIA + 1-hexadecanoyl-2-acyl-sn-glycero-3-phosphocholine <-> lipid IIB + 2-acyl-sn-glycero-3-phosphocholine in the cytosol. MNXR128585_c, no gene assigned.
- Palmitoylphosphatidylcholine + Hexa-acyl lipid A in lipopolysaccharide <-> Hepta-acyl lipid A in lipopolysaccharide + 2-acyl-sn-glycero-3-phosphocholine in the cytosol. MNXR114521_c, no gene assigned.
- a 1-palmitoyl-2-acyl-phosphatidylcholine + lipid IVA <-> 2-acyl-sn-glycero-3-phosphocholine + lipid IVB in the cytosol. MNXR119985_c, no gene assigned.
- a 1-palmitoyl-2-acyl-phosphatidylcholine + lipid A (E. coli) <-> 2-acyl-sn-glycero-3-phosphocholine + hepta-acyl lipid A in the cytosol. MNXR123123_c, no gene assigned.
- a 1,2-diacyl-sn-glycero-3-phosphocholine + CoA <-> an acyl-CoA + 2-acyl-sn-glycero-3-phosphocholine in the cytosol. MNXR125595_c, no gene assigned.
- a 1,2-diacyl-sn-glycero-3-phosphocholine + H2O <-> H(+) + 2-acyl-sn-glycero-3-phosphocholine + a fatty acid in the cytosol. MNXR125975_c, no gene assigned.
- 1-hexadecanoyl-2-acyl-sn-glycero-3-phosphocholine + H2O <-> H(+) + hexadecanoate + 2-acyl-sn-glycero-3-phosphocholine in the cytosol. MNXR127589_c, no gene assigned.
- Hepta-acylated core oligosaccharide lipid A (E. coli) + H2O <-> H(+) + hexadecanoate + core oligosaccharide lipid A in the cytosol. MNXR101078_c, no gene assigned.
- H(+) + hexadecanoate + glycerophosphoglycerol <-> H2O + 1-hexadecanoyl-sn-glycero-3-phospho-(1'-sn-glycerol) in the cytosol. MNXR101158_c, no gene assigned.
- H(+) + hexadecanoate + 1-hexadecanoyl-sn-glycero-3-phospho-(1'-sn-glycerol) <-> H2O + 1,2-dihexadecanoyl-sn-glycero-3-phospho-(1'-sn-glycerol) in the cytosol. MNXR103006_c, no gene assigned.
- 1,2-dihexadecanoyl-sn-glycero-3-phospho-(1'-sn-glycerol) + 2-16:0-lysoPG <-> acyl phosphatidylglycerol (n-C16:0) + glycerophosphoglycerol in the cytosol. MNXR101179_c, no gene assigned.
- H(+) + Tetradecanoate (n-C14:0) + glycerophosphoglycerol <-> H2O + 1-tetradecanoyl-sn-glycero-3-phospho-(1'-sn-glycerol) in the cytosol. MNXR101156_c, no gene assigned.
- H(+) + Tetradecanoate (n-C14:0) + 1-tetradecanoyl-sn-glycero-3-phospho-(1'-sn-glycerol) <-> H2O + dimyristoyl phosphatidylglycerol in the cytosol. MNXR103004_c, no gene assigned.
- 2-acyl-sn-glycero-3-phosphoethanolamine (n-C14:0) + dimyristoyl phosphatidylglycerol <-> sn-glycero-3-phosphoethanolamine + acyl phosphatidylglycerol (n-C14:0) in the cytosol. MNXR101170_c, no gene assigned.
- Phosphatidylglycerol (dioctadec-11-enoyl, n-C18:1) + 2-Acyl-sn-glycero-3-phosphoethanolamine (n-C18:1) <-> sn-glycero-3-phosphoethanolamine + Acyl phosphatidylglycerol (n-C18:1) in the cytosol. MNXR101175_c, no gene assigned.
- H(+) + Tetradecanoate (n-C14:0) + sn-glycero-3-phosphoethanolamine <-> H2O + 2-acyl-sn-glycero-3-phosphoethanolamine (n-C14:0) in the cytosol. MNXR101184_c, no gene assigned.
- H(+) + sn-glycero-3-phosphoethanolamine + Tetradecenoate (n-C14:1) <-> H2O + 2-Acyl-sn-glycero-3-phosphoethanolamine (n-C14:1) in the cytosol. MNXR101185_c, no gene assigned.
- H(+) + hexadecanoate + sn-glycero-3-phosphoethanolamine <-> H2O + 2-hexadecanoyl-sn-glycero-3-phosphoethanolamine in the cytosol. MNXR101186_c, no gene assigned.
- H(+) + sn-glycero-3-phosphoethanolamine + Hexadecenoate (n-C16:1) <-> H2O + 2-Acyl-sn-glycero-3-phosphoethanolamine (n-C16:1) in the cytosol. MNXR101187_c, no gene assigned.
- H(+) + octadecanoate + sn-glycero-3-phosphoethanolamine <-> H2O + 2-octadecanoyl-sn-glycero-3-phosphoethanolamine zwitterion in the cytosol. MNXR101188_c, no gene assigned.
- H(+) + octadecanoate + 2-octadecanoyl-sn-glycero-3-phosphoethanolamine zwitterion <-> H2O + (R)-1,2-distearoylphosphatidylethanolamine zwitterion in the cytosol. MNXR102979_c, no gene assigned.
- CO2 + (R)-1,2-distearoylphosphatidylethanolamine zwitterion <-> H(+) + 1,2-distearoyl-sn-glycero-3-phosphoserine in the cytosol. MNXR103234_c, no gene assigned.
- H(+) + octadecanoate + 1-octadecanoyl-sn-glycero-3-phosphoethanolamine <-> H2O + (R)-1,2-distearoylphosphatidylethanolamine zwitterion in the cytosol. MNXR143296_c, no gene assigned.
- H(+) + (9Z)-octadecenoate + sn-glycero-3-phosphoethanolamine <-> H2O + 2-Acyl-sn-glycero-3-phosphoethanolamine (n-C18:1) in the cytosol. MNXR101189_c, no gene assigned.
- H(+) + (9Z)-octadecenoate + 2-Acyl-sn-glycero-3-phosphoethanolamine (n-C18:1) <-> H2O + Phosphatidylethanolamine (dioctadec-11-enoyl, n-C18:1) in the cytosol. MNXR102980_c, no gene assigned.
- CO2 + Phosphatidylethanolamine (dioctadec-11-enoyl, n-C18:1) <-> H(+) + Phosphatidylserine (dioctadec-11-enoyl, n-C18:1) in the cytosol. MNXR103235_c, no gene assigned.
- H(+) + sn-glycero-3-phosphoethanolamine + a fatty acid <-> H2O + a 1-acyl-sn-glycero-3-phosphoethanolamine in the cytosol. MNXR108156_c, no gene assigned.
- phosphatidylethanolamine + H2O <-> H(+) + a fatty acid + a 1-acyl-sn-glycero-3-phosphoethanolamine in the cytosol. MNXR107290_c, no gene assigned.
- H(+) + a fatty acid + aniline <-> H2O + an anilide in the cytosol. MNXR107209_c, no gene assigned.
- phosphatidylethanolamine + H2O <-> H(+) + 2-acyl-sn-glycero-3-phosphoethanolamine + a fatty acid in the cytosol. MNXR107291_c, no gene assigned.
- 2-acyl-sn-glycero-3-phosphoethanolamine + H2O <-> H(+) + sn-glycero-3-phosphoethanolamine + a fatty acid in the cytosol. MNXR108157_c, no gene assigned.
- H(+) + (9Z)-octadecenoate + sn-glycero-3-phosphoethanolamine <-> H2O + 1-(9Z-octadecenoyl)-sn-glycero-3-phosphoethanolamine in the cytosol. MNXR119094_c, no gene assigned.
- CoA + 1,2-di-(9Z-octadecenoyl)-sn-glycero-3-phosphoethanolamine <-> 1-(9Z-octadecenoyl)-sn-glycero-3-phosphoethanolamine + (9Z)-octadecenoyl-CoA in the cytosol. MNXR119095_c, no gene assigned.
- H(+) + (9Z)-octadecenoate + 1-(9Z-octadecenoyl)-sn-glycero-3-phosphoethanolamine <-> H2O + 1,2-di-(9Z-octadecenoyl)-sn-glycero-3-phosphoethanolamine in the cytosol. MNXR119114_c, no gene assigned.
- 1,2,3-tri-(9Z-octadecenoyl)-glycerol + 1-(9Z-octadecenoyl)-sn-glycero-3-phosphoethanolamine <-> 1,2-di-(9Z-octadecenoyl)-sn-glycero-3-phosphoethanolamine + 1,2-di-(9Z-octadecenoyl)-sn-glycerol in the cytosol. MNXR128156_c, no gene assigned.
- H(+) + CMP + 1,2-di-(9Z-octadecenoyl)-sn-glycero-3-phosphoethanolamine <-> CDP-ethanolamine + 1,2-di-(9Z-octadecenoyl)-glycerol in the cytosol. MNXR128171_c, no gene assigned.
- H(+) + L-serine-phosphoethanolamine + CMP <-> CDP-ethanolamine + L-serine in the cytosol. MNXR107582_c, no gene assigned.
- H(+) + CMP + 1-O-alkyl-2-acyl-sn-glycero-3-phosphoethanolamine <-> CDP-ethanolamine + 1-O-alkyl-2-acyl-sn-glycerol in the cytosol. MNXR110181_c, no gene assigned.
- 1-alkenyl-2-acylglycerol + CDP-ethanolamine <-> H(+) + O-1-alk-1-enyl-2-acyl-sn-glycero-3-phosphoethanolamine + CMP in the cytosol. MNXR111041_c, no gene assigned.
- CoA + O-1-alk-1-enyl-2-acyl-sn-glycero-3-phosphoethanolamine <-> 1-(alk-1-enyl)-sn-glycero-3-phosphoethanolamine + an acyl-CoA in the cytosol. MNXR108876_c, no gene assigned.
- O-1-alk-1-enyl-2-acyl-sn-glycero-3-phosphoethanolamine + H2O <-> H(+) + 1-(alk-1-enyl)-sn-glycero-3-phosphoethanolamine + a fatty acid in the cytosol. MNXR111036_c, no gene assigned.
- 1-(alk-1-enyl)-sn-glycero-3-phosphoethanolamine + H2O <-> H(+) + 1-(1-Alkenyl)-sn-glycerol + phosphoethanolamine in the cytosol. MNXR111037_c, no gene assigned.
- Sphs1p + H2O <-> H(+) + hexadecanoate + phosphoethanolamine in the cytosol. MNXR104366_c, no gene assigned.
- H(+) + hexadecanoate + glycerophosphoglycerol <-> H2O + 2-16:0-lysoPG in the cytosol. MNXR101193_c, no gene assigned.
- H(+) + hexadecanoate + 2-16:0-lysoPG <-> H2O + 1,2-dihexadecanoyl-sn-glycero-3-phospho-(1'-sn-glycerol) in the cytosol. MNXR102984_c, no gene assigned.
- H2O + 1,2-dipalmitoyl-phosphatidylglycerol-phosphate <-> 1,2-dihexadecanoyl-sn-glycero-3-phospho-(1'-sn-glycerol) + phosphate in the cytosol. MNXR102563_c, no gene assigned.
- Diglyceride Braun prolipoprotein + 2-16:0-lysoPG <-> Glyceryl Braun prolipoprotein + 1,2-dihexadecanoyl-sn-glycero-3-phospho-(1'-sn-glycerol) in the cytosol. MNXR103196_c, no gene assigned.
- CoA + 1,2-dihexadecanoyl-sn-glycero-3-phospho-(1'-sn-glycerol) <-> 1-hexadecanoyl-sn-glycero-3-phospho-(1'-sn-glycerol) + hexadecanoyl-CoA in the cytosol. MNXR126827_c, no gene assigned.
- CoA + 1-hexadecanoyl-2-octadecanoyl-sn-glycero-3-phospho-(1'-sn-glycerol) <-> octadecanoyl-CoA + 1-hexadecanoyl-sn-glycero-3-phospho-(1'-sn-glycerol) in the cytosol. MNXR126836_c, no gene assigned.
- CoA + 2 NADP(+) + octadecan-1-ol <-> 2 H(+) + octadecanoyl-CoA + 2 NADPH in the cytosol. MNXR121135_c, no gene assigned.
- CoA + Stearoyl-[acyl-carrier protein] <-> octadecanoyl-CoA + holo-[acyl-carrier protein] in the cytosol. MNXR123642_c, no gene assigned.
- 2 Fe(3+) + 2 H2O + (9Z)-octadecenoyl-CoA <-> 2 H(+) + 2 Fe(2+) + octadecanoyl-CoA + O2 in the cytosol. MNXR126020_c, no gene assigned.
- 2 Fe(2+) + 4 H2O + O2 <-> 4 H(+) + 2 [FeO(OH)] monomer + H2O2 in the cytosol. MNXR119266_c, no gene assigned.
- 2 Fe(2+) + 2 H2O + H2O2 <-> 4 H(+) + 2 [FeO(OH)] monomer in the cytosol. MNXR119267_c, no gene assigned.
- 4 Fe(2+) + 6 H2O + O2 <-> 8 H(+) + 4 [FeO(OH)] monomer in the cytosol. MNXR119268_c, no gene assigned.
- 2 Fe(3+) + a 1,4-benzoquinol <-> 2 H(+) + 2 Fe(2+) + a 1,4-benzoquinone in the cytosol. MNXR125639_c, no gene assigned.
- 4 Fe(2+) + 6 H2O + O2 <-> 12 H(+) + 4 iron(III) oxide-hydroxide in the cytosol. MNXR125663_c, no gene assigned.
- 2 Fe(2+) + 4 H2O + O2 <-> 6 H(+) + 2 iron(III) oxide-hydroxide + H2O2 in the cytosol. MNXR125688_c, no gene assigned.
- 2 Fe(2+) + 2 H2O + H2O2 <-> 6 H(+) + 2 iron(III) oxide-hydroxide in the cytosol. MNXR125911_c, no gene assigned.
- NH4(+) + 6 Fe(3+) + 2 H2O <-> 8 H(+) + nitrite + 6 Fe(2+) in the cytosol. MNXR125718_c, no gene assigned.
- nitrite + H2O + NADP(+) <-> H(+) + nitrate + NADPH in the cytosol. MNXR106690_c, no gene assigned.
- 2 nitrite + O2 <-> 2 nitrate in the cytosol. MNXR106693_c, no gene assigned.
- 2 H(+) + 3 nitrite <-> H2O + nitrate + 2 nitric oxide in the cytosol. MNXR113159_c, no gene assigned.